Purine metabolism in Kluyvera intermedia
Subsystem of 61648.5 (emmamglass/ProbioticsAndWomensHealth), a genome-scale metabolic model of Kluyvera intermedia. It holds 92 reactions and 141 genes.
The model file names no subsystems; reactions are grouped by the subsystem or pathway that their identifiers have in BiGG, VMH, KEGG or MetaCyc, so a group may be only a fragment of its pathway.
Gene identifiers with a prefix, such as buq:AC233_20065, appear to be sequence matches in KEGG and can belong to other species.

- ATP => cAMP + PPi + H+ in the cytosol. Adenylate Cyclase, Nucleus (EC 4.6.1.1), encoded by buq:AC233_20065 or oxy:HCG48_15465 or dat:HRM2_24460 or rpon:G3256_12385 or sok:D0B54_20820 or bof:FQV39_14950 or lch:Lcho_0045 or kin:AB182_24155 or fri:FraEuI1c_6737 or len:LEP3755_10520 or lpo:LPO_1490 or oni:Osc7112_4342 or niy:FQ775_12095 or ter:Tery_3412 or rhl:LPU83_pLPU83d0820 or abac:LuPra_00042 or dsf:UWK_00157 or lcj:NCTC11976_00532 or aba:Acid345_2395 or bmv:BMASAVP1_A2689 or rga:RGR602_PC00371 or oac:Oscil6304_5106 or oni:Osc7112_0678 or dej:AWY79_16450 or moc:BB934_03380 or cyt:cce_4928 or lpn:lpg1490 or arp:NIES39_E02730 or dwd:DSCW_13720 or lfs:HFV01_24045.
- H2O + cAMP => AMP + H+ in the cytosol. Adenosine 3',5'-Phosphate 5'-Nucleotidohydrolase, Nucleus (EC 3.1.4.17, 3.1.4.53), encoded by kin:AB182_29215 or eio:H9L01_08020.
- GTP => cGMP + PPi + H+ in the cytosol. Guanylate Cyclase, Nucleus (EC 4.6.1.1, 4.6.1.2), encoded by buq:AC233_20065 or oxy:HCG48_15465 or dat:HRM2_24460 or rpon:G3256_12385 or sok:D0B54_20820 or bof:FQV39_14950 or lch:Lcho_0045 or kin:AB182_24155 or fri:FraEuI1c_6737 or len:LEP3755_10520 or lpo:LPO_1490 or oni:Osc7112_4342 or niy:FQ775_12095 or ter:Tery_3412 or rhl:LPU83_pLPU83d0820 or abac:LuPra_00042 or dsf:UWK_00157 or lcj:NCTC11976_00532 or aba:Acid345_2395 or bmv:BMASAVP1_A2689 or rga:RGR602_PC00371 or oac:Oscil6304_5106 or oni:Osc7112_0678 or dej:AWY79_16450 or moc:BB934_03380 or cyt:cce_4928 or lpn:lpg1490 or arp:NIES39_E02730 or dwd:DSCW_13720 or lfs:HFV01_24045.
- H2O + ATP => ADP + Phosphate + H+ in the cytosol. 3.6.4.9-RXN (EC 3.6.1.15, 3.6.1.3, 3.6.1.5), encoded by gms:SOIL9_02260 or kin:AB182_19460 or prf:PeribacterA2_0184 or rmg:Rhom172_2467 or emu:EMQU_1886 or aaxa:NCTC10138_00241 or kin:AB182_04515 or rub:GBA63_18945 or gps:C427_1952 or chd:Calhy_0476 or nre:BES08_30970 or spyg:YGS_C2P0738 or thep:DYI95_007855.
- GDP + trdrd <=> dGDP + H2O + trdox in the cytosol. 2'-Deoxyguanosine 5'-diphosphate:oxidized-thioredoxin (EC 1.17.4.1), encoded by kin:AB182_07120 or kin:AB182_05070 or mety:MRY16398_16520 or kin:AB182_05075 or apc:HIMB59_00005020 or pzi:CWO85_01355.
- Phosphoenolpyruvate + H+ + dGDP <=> Pyruvate + dGTP in the cytosol. dATP:pyruvate O2-phosphotransferase (EC 2.7.1.40), encoded by kin:AB182_10425 or kin:AB182_15620.
- GDP + Phosphoenolpyruvate + H+ <=> Pyruvate + GTP in the cytosol. GTP:pyruvate 2-O-phosphotransferase (EC 2.7.1.40), encoded by kin:AB182_10425 or kin:AB182_15620.
- Phosphoenolpyruvate + H+ + dADP <=> Pyruvate + dATP in the cytosol. dATP:pyruvate 2-O-phosphotransferase (EC 2.7.1.40), encoded by kin:AB182_10425 or kin:AB182_15620.
- ATP + dADP <=> ADP + dATP in the cytosol. Dadp Phosphotransferase (EC 2.7.4.6), encoded by kin:AB182_05935.
- dGTP + H2O => PPi + 2 H+ + dGMP in the cytosol. 2'-Deoxyguanosine 5'-triphosphate diphosphohydrolase (EC 3.6.1.-, 3.6.1.19), encoded by kin:AB182_03565 or gct:GC56T3_0826.
- dGMP + H2O => Phosphate + Deoxyguanosine in the cytosol. 2'-Deoxyguanosine 5'-monophosphate phosphohydrolase (EC 3.1.3.5), encoded by bacw:QR42_04545 or bsaf:BSL056_04610 or kin:AB182_06920 or kin:AB182_04625 or kin:AB182_27410 or bln:Blon_2163 or bih:BIP78_1623 or kin:AB182_19475 or kin:AB182_21870.
- H2O + dGTP <=> Deoxyguanosine + H+ + Triphosphate in the cytosol. dGTP triphosphohydrolase (EC 3.1.5.1), encoded by kin:AB182_20955.
- ATP + H+ + dGMP <=> ADP + dGDP in the cytosol. Dgmp Phosphotransferase (EC 2.7.4.12, 2.7.4.8), encoded by mety:MRY16398_01060.
- ATP + dGDP <=> ADP + dGTP in the cytosol. Dgdp Phosphotransferase (EC 2.7.4.6), encoded by kin:AB182_05935.
- ADP + trdrd <=> dADP + H2O + trdox in the cytosol. 2'-Deoxyadenosine 5'-diphosphate:oxidized-thioredoxin (EC 1.17.4.1), encoded by kin:AB182_07120 or kin:AB182_05070 or mety:MRY16398_16520 or kin:AB182_05075 or apc:HIMB59_00005020 or pzi:CWO85_01355.
- ATP + H+ + dAMP <=> ADP + dADP in the cytosol. Atp:Damp Phosphotransferase (EC 2.7.4.11, 2.7.4.3), encoded by mety:MRY16398_43440.
- APS + PPi => Sulfate + ATP in the cytosol. Sulfate Adenylyltransferase (EC 2.7.7.4), encoded by sno:Snov_3279 or taz:TREAZ_1731 or kin:AB182_04585 or mtea:DK419_27425 or actp:B6G06_02445 or alus:STSP2_00020 or kin:AB182_04590 or maqu:Maq22A_c18930 or rop:ROP_09870 or rpe:RPE_1761.
- ATP + APS <=> ADP + 3-phosphoadenylylsulfate + H+ in the cytosol. Adenylylsulfate Kinase (EC 2.7.1.25), encoded by sno:Snov_3279 or taz:TREAZ_1731 or alus:STSP2_00020 or kin:AB182_04595 or rop:ROP_09870 or rpe:RPE_1761.
- Urate + NADH + O2 + H+ => 5-Hydroxyisourate + H2O + NAD in the cytosol. Urate,Nadh:Oxygen Oxidoreductase (5-Hydroxyisourate Forming) (EC 1.14.13.113), encoded by kgy:EHF36_08190.
- H2O + AMP => Phosphate + Adenosine in the cytosol. 5'-Nucleotidase (EC 3.1.3.5), encoded by bacw:QR42_04545 or bsaf:BSL056_04610 or kin:AB182_04625 or kin:AB182_27410 or bln:Blon_2163 or bih:BIP78_1623 or kin:AB182_19475 or kin:AB182_21870.
- Adenosine + Phosphate <=> Adenine + Ribose 1-phosphate in the cytosol. Purine Nucleoside Phosphorylase (EC 2.4.2.1), encoded by apv:Apar_0977 or kin:AB182_20020 or kin:AB182_21820.
- Adenine + deoxyribose-1-phosphate => Deoxyadenosine + Phosphate in the cytosol. Deoxyadenosine:orthophosphate ribosyltransferase (EC 2.4.2.1), encoded by apv:Apar_0977 or kin:AB182_21820.
- H2O + H+ + Deoxyadenosine <=> NH3 + Deoxyinosine in the cytosol. Deoxyadenosine Aminohydrolase (EC 3.5.4.4), encoded by kin:AB182_10665.
- H2O + Adenosine <=> Adenine + beta-D-Ribofuranose in the cytosol. N-Ribosyladenine Ribohydrolase (EC 3.2.2.1, 3.2.2.7), encoded by mesp:C1M53_16995 or ppe:PEPE_0161.
- H2O + H+ + Adenine <=> NH3 + HYXN in the cytosol. Adenine aminohydrolase (EC 3.5.4.2), encoded by acin:CBP34_04590.
- HYXN + Ribose 1-phosphate => Inosine + Phosphate in the cytosol. Inosine:Phosphate Alpha-D-Ribosyltransferase (EC 2.4.2.1, 2.4.2.15), encoded by apv:Apar_0977 or kin:AB182_20020 or kin:AB182_21820.
- H2O + Inosine <=> HYXN + beta-D-Ribofuranose in the cytosol. Inosinase (EC 3.2.2.1, 3.2.2.2), encoded by mesp:C1M53_16995 or ppe:PEPE_0161.
- HYXN + deoxyribose-1-phosphate => Deoxyinosine + Phosphate in the cytosol. Deoxyinosine:orthophosphate ribosyltransferase (EC 2.4.2.1, 2.4.2.4), encoded by apv:Apar_0977 or kin:AB182_21820.
- PRPP + HYXN => PPi + H+ + IMP in the cytosol. Hypoxanthine Phosphoribosyltransferase (EC 2.4.2.8), encoded by paeu:BN889_05176 or kin:AB182_21085.
- H2O + IMP <=> Phosphate + Inosine in the cytosol. 5'-AMP nucleotidase (EC 3.1.3.5, 3.1.3.99), encoded by bacw:QR42_04545 or bsaf:BSL056_04610 or kin:AB182_04625 or kin:AB182_27410 or bln:Blon_2163 or bih:BIP78_1623 or kin:AB182_19475 or kin:AB182_21870.
- H2O + H+ + Adenosine <=> NH3 + Inosine in the cytosol. Adenosine Deaminase (EC 3.5.4.4), encoded by kin:AB182_10665.
- ATP + Inosine <=> ADP + H+ + IMP in the cytosol. Inosine Kinase (EC 2.7.1.73), encoded by kin:AB182_19490.
- H2O + NAD + IMP <=> NADH + H+ + XMP in the cytosol. IMP dehydrogenase (EC 1.1.1.205), encoded by mety:MRY16398_13890 or mol:YLM1_0624.
- XMP + ATP + NH3 => GMP + PPi + AMP + 3 H+ in the cytosol. Gmp Synthetase (EC 6.3.4.1, 6.3.5.2), encoded by mety:MRY16398_02640 or kin:AB182_06005 or kin:AB182_14905 or kin:AB182_26765.
- H2O + GMP <=> Phosphate + Guanosine in the cytosol. 5'-AMP nucleotidase (EC 3.1.3.5), encoded by bacw:QR42_04545 or bsaf:BSL056_04610 or kin:AB182_04625 or kin:AB182_27410 or bln:Blon_2163 or bih:BIP78_1623 or kin:AB182_19475 or kin:AB182_21870.
- H2O + Guanosine <=> Guanine + beta-D-Ribofuranose in the cytosol. Guanosine ribohydrolase (EC 3.2.2.1), encoded by mesp:C1M53_16995 or ppe:PEPE_0161.
- Guanine + deoxyribose-1-phosphate => Deoxyguanosine + Phosphate in the cytosol. Deoxyguanosine:orthophosphate ribosyltransferase (EC 2.4.2.1, 2.4.2.4), encoded by apv:Apar_0977 or kin:AB182_21820.
- Guanine + Ribose 1-phosphate => Guanosine + Phosphate in the cytosol. Purine Nucleoside Phosphorylase (EC 2.4.2.1, 2.4.2.15), encoded by apv:Apar_0977 or kin:AB182_20020 or kin:AB182_21820.
- ATP + Guanosine <=> ADP + H+ + GMP in the cytosol. ATP:guanosine 5'-phosphotransferase (EC 2.7.1.73), encoded by kin:AB182_19490.
- NADPH + 2 H+ + GMP => NADP + NH3 + IMP in the cytosol. Inosine-5'-Phosphate:Nadp+ Oxidoreductase (Aminating) (EC 1.6.6.8, 1.7.1.7), encoded by kin:AB182_21195.
- GTP + L-Aspartate + IMP => Phosphate + GDP + 2 H+ + Adenylosuccinate in the cytosol. ADENYLOSUCCINATE-SYNTHASE-RXN (EC 6.3.4.4), encoded by kin:AB182_22865.
- Adenylosuccinate <=> AMP + Fumarate in the cytosol. 6-N-(1,2-dicarboxyethyl)AMP AMP-lyase (EC 4.3.2.2), encoded by psts:E05_36400 or mety:MRY16398_21700.
- SAICAR <=> Fumarate + AICAR in the cytosol. 6-N-(1,2-Dicarboxyethyl)Amp Amp-Lyase (EC 4.3.2.2), encoded by psts:E05_36400 or mety:MRY16398_21700.
- AICAR + 10-Formyltetrahydrofolate <=> FAICAR + Tetrahydrofolate in the cytosol. 10-Formyltetrahydrofolate:5'-phosphoribosyl-5-amino-4- (EC 2.1.2.3), encoded by kin:AB182_23705.
- 10-Formyltetrahydrofolate + GAR <=> H+ + Tetrahydrofolate + N-Formyl-GAR in the cytosol. Phosphoribosylglycinamide Formyltransferase (EC 2.1.2.2), encoded by kin:AB182_15585 or kin:AB182_06060.
- H2O + ATP + L-Glutamine + N-Formyl-GAR => 5'-Phosphoribosylformylglycinamidine + ADP + Phosphate + L-Glutamate + H+ in the cytosol. Phosphoribosylformylglycinamidine Synthase (EC 6.3.5.3), encoded by opr:Ocepr_0685 or kin:AB182_05745 or hco:LOKO_01542.
- ATP + 5'-Phosphoribosylformylglycinamidine <=> ADP + Phosphate + H+ + AIR in the cytosol. Phosphoribosylformylglycinamidine Cyclo-Ligase (EC 6.3.3.1), encoded by clt:CM240_2724 or kin:AB182_06065.
- AIR + ATP + H2CO3 => 5-phosphoribosyl-5-carboxyaminoimidazole + ADP + Phosphate + 2 H+ in the cytosol. 5-Amino-1-(5-Phospho-D-Ribosyl)Imidazole:Carbon-Dioxide Ligase (Adp-Forming) (EC 6.3.4.18), encoded by kin:AB182_19380.
- 5'-Phosphoribosyl-4-carboxy-5-aminoimidazole + H+ <=> CO2 + AIR in the cytosol. 1-(5-Phospho-D-ribosyl)-5-amino-4-imidazolecarboxylate carboxy-lyase (EC 4.1.1.21), no gene assigned.
- FAICAR => IMP + H2O in the cytosol. IMP 1,2-hydrolase (decyclizing) (EC 2.1.2.3, 3.5.4.10), encoded by kin:AB182_23705.
- ATP + H+ + GMP <=> ADP + GDP in the cytosol. Guanylate Kinase (EC 2.7.4.8), encoded by mety:MRY16398_01060.
- PRPP + Guanine => PPi + H+ + GMP in the cytosol. Diphosphate 5-Phospho-Alpha-D-Ribosyltransferase (EC 2.4.2.22, 2.4.2.7, 2.4.2.8), encoded by syf:Synpcc7942_2454 or mety:MRY16398_45440 or paeu:BN889_05176 or kin:AB182_21085 or mety:MRY16398_43490.
- H2O + ATP + L-Glutamine + XMP => PPi + AMP + L-Glutamate + 3 H+ + GMP in the cytosol. GMP synthase (EC 6.3.5.2), encoded by mety:MRY16398_02640 or kin:AB182_06005 or kin:AB182_14905 or kin:AB182_26765.
- H2O + XMP => Phosphate + Xanthosine in the cytosol. Xanthosine 5'-Phosphate Phosphohydrolase (EC 3.1.3.5), encoded by bacw:QR42_04545 or bsaf:BSL056_04610 or kin:AB182_04625 or kin:AB182_27410 or bln:Blon_2163 or bih:BIP78_1623 or kin:AB182_19475 or kin:AB182_21870.
- H2O + Xanthosine <=> D-Ribose + XAN in the cytosol. RXN0-363 (EC 3.2.2.1, 3.2.2.8), encoded by mesp:C1M53_16995 or ppe:PEPE_0161.
- XAN + Ribose 1-phosphate => Xanthosine + Phosphate in the cytosol. Xanthosine:Orthophosphate Ribosyltransferase (EC 2.4.2.-, 2.4.2.1), encoded by apv:Apar_0977 or kin:AB182_20020 or kin:AB182_21820.
- PRPP + XAN => PPi + H+ + XMP in the cytosol. Xmp:Pyrophosphate Phosphoribosyltransferase (EC 2.4.2.22, 2.4.2.8), encoded by mety:MRY16398_45440 or paeu:BN889_05176 or kin:AB182_21085.
- PRPP + Adenine => PPi + AMP + H+ in the cytosol. ADENPRIBOSYLTRAN-RXN (EC 2.4.2.7, 2.4.2.8), encoded by syf:Synpcc7942_2454 or paeu:BN889_05176 or kin:AB182_21085 or mety:MRY16398_43490.
- H2O + AMP <=> alpha-D-Ribose 5-phosphate + Adenine in the cytosol. Amp Phosphoribohydrolase (EC 3.2.2.4), encoded by kin:AB182_04440 or kin:AB182_08405.
- dAMP + H2O => Phosphate + Deoxyadenosine in the cytosol. 2'-Deoxyadenosine 5'-monophosphate phosphohydrolase (EC 3.1.3.5), encoded by bacw:QR42_04545 or bsaf:BSL056_04610 or kin:AB182_06920 or kin:AB182_04625 or kin:AB182_27410 or bln:Blon_2163 or bih:BIP78_1623 or kin:AB182_19475 or kin:AB182_21870.
- H2O + L-Glutamine + PRPP => 5-Phosphoribosylamine + PPi + L-Glutamate + H+ in the cytosol. Glutamine Ribosylpyrophosphate 5-Phosphate Amidotransferase (EC 2.4.2.14), encoded by kin:AB182_06795.
- ATP + Glycine + 5-Phosphoribosylamine => ADP + Phosphate + H+ + GAR in the cytosol. Phosphoribosylglycinamide Synthetase (EC 6.3.4.13), encoded by kin:AB182_23710.
- XTP + H2O => PPi + 2 H+ + XMP in the cytosol. XTP pyrophosphohydrolase (EC 3.6.1.-, 3.6.1.19, 3.6.1.66), encoded by kin:AB182_03565 or gct:GC56T3_0826.
- H2O + GTP => PPi + 2 H+ + GMP in the cytosol. GTP diphosphohydrolase (diphosphate-forming) (EC 3.6.1.19, 3.6.1.8), encoded by kin:AB182_03565 or kin:AB182_04515 or gct:GC56T3_0826.
- ADPribose + H2O => AMP + 2 H+ + ribose-5-phosphate in the cytosol. Adp-Ribose Pyrophosphatase (EC 3.6.1.-, 3.6.1.13, 3.6.1.21), encoded by ape:APE_2080.1 or mety:MRY16398_03980 or kbs:EPA93_38825 or rle:RL1593 or kin:AB182_29205.
- ADP + 2 H+ + Carbamoylphosphate => ATP + CO2 + NH3 in the cytosol. ATP:carbamate phosphotransferase (EC 2.7.2.2), encoded by kin:AB182_26545 or carc:NY10_818.
- 5-Amino-4-imidazolecarboxyamide + PRPP => AICAR + PPi + H+ in the cytosol. 1-(5'-Phosphoribosyl)-5-Amino-4-Imidazolecarboxamide:Pyrophosphate Phosphoribosyltransferase (EC 2.4.2.7), encoded by syf:Synpcc7942_2454 or mety:MRY16398_43490.
- ATP + GTP <=> Guanosine 5'-triphosphate,3'-diphosphate + AMP + 2 H+ in the cytosol. Gtp Diphosphokinase (EC 2.7.6.5), encoded by kin:AB182_04500 or kin:AB182_25870.
- H2O + Guanosine 5'-triphosphate,3'-diphosphate => Guanosine 3',5'-bis(diphosphate) + Phosphate + H+ in the cytosol. Guanosine-5'-Triphosphate,3'-Diphosphate Pyrophosphatase (EC 3.6.1.11, 3.6.1.40), encoded by kin:AB182_24275 or kin:AB182_06050 or tid:Thein_0147 or cthi:THC_1650.
- H2O + Guanosine 3',5'-bis(diphosphate) => PPi + GDP in the cytosol. Guanosine-3',5'-bis(diphosphate) 3'-pyrophosphohydrolase (EC 3.1.7.2), encoded by kin:AB182_25870.
- ATP + APS => Sulfate + H+ + AppppA in the cytosol. APS:ATP adenylyltransferase (EC 2.7.7.53), encoded by mets:DK389_12320.
- AppppA + H2O <=> ATP + AMP + H+ in the cytosol. P1,P4-Bis(5'-Adenosyl)-Tetraphosphate Adenylohydrolase (EC 3.6.1.17, 3.6.1.61), encoded by mhd:Marky_0630.
- H2O + AppppA <=> 2 ADP in the cytosol. Bis(5'-Nucleosyl)-Tetraphosphatase (Symmetrical) (EC 3.6.1.41), encoded by kin:AB182_21480 or hag:BB497_16240 or pshi:SAMEA2665130_2679.
- ATP + ADP => Phosphate + H+ + AppppA in the cytosol. ADP:ATP adenylyltransferase (EC 2.7.7.53), encoded by mets:DK389_12320.
- H2O + ATP => PPi + AMP + 2 H+ in the cytosol. ATP Pyrophosphatase (EC 3.6.1.8), encoded by kin:AB182_04515.
- 5'-Phosphoribosyl-4-carboxy-5-aminoimidazole => H+ + 5-phosphoribosyl-5-carboxyaminoimidazole in the cytosol. 5-carboxyamino-1-(5-phospho-D-ribosyl)imidazole carboxymutase (EC 5.4.99.18), encoded by kin:AB182_19375.
- Oxamate + Carbamoylphosphate <=> Oxalurate + Phosphate in the cytosol. Carbamoyl-phosphate:oxamate carbamoyltransferase (EC 2.1.3.5), encoded by kin:AB182_20535.
- (S)-(+)-allantoin + H2O => H+ + Allantoate in the cytosol. Allantoinase (EC 3.5.2.5), encoded by kin:AB182_20545.
- Allantoate + H2O + 2 H+ <=> Ureidoglycine + CO2 + NH3 in the cytosol. Allantoate deiminase (EC 3.5.3.9), encoded by kin:AB182_20510.
- ATP + IDP <=> ADP + ITP in the cytosol. ATP:IDP phosphotransferase (EC 2.7.4.6), encoded by kin:AB182_05935.
- ITP + H2O => PPi + 2 H+ + IMP in the cytosol. Inosine 5'-triphosphate pyrophosphohydrolase (EC 3.6.1.-, 3.6.1.19, 3.6.1.8), encoded by kin:AB182_03565 or kin:AB182_04515 or gct:GC56T3_0826.
- =>. ATP:ADP phosphatransferase, encoded by kin:AB182_05935. Closed in the default model.
- ATP + GDP <=> ADP + GTP in the cytosol. Gdp Phosphotransferase (EC 2.7.4.6), encoded by kin:AB182_05935.
- dIDP + ATP <=> dITP + ADP in the cytosol. Atp:Didp Phosphotransferase (EC 2.7.4.6), encoded by kin:AB182_05935.
- dITP + H2O => dIMP + PPi + 2 H+ in the cytosol. 2'-Deoxyinosine-5'-triphosphate pyrophosphohydrolase (EC 3.6.1.-, 3.6.1.19), encoded by kin:AB182_03565 or gct:GC56T3_0826.
- 2',3'-Cyclic GMP + H2O <=> Gp + H+ in the cytosol. 2',3'-Cyclic GMP 3'-nucleotidohydrolase (EC 3.1.4.16), encoded by kin:AB182_22655.
- H2O + Gp => Phosphate + Guanosine in the cytosol. 3'-nucleotidase (GMP) (EC 3.1.3.6), encoded by kin:AB182_22655.
- 2',3'-Cyclic AMP + H2O <=> 3'-AMP + H+ in the cytosol. 2',3'-Cyclic AMP 3'-nucleotidohydrolase (EC 3.1.4.16), encoded by kin:AB182_22655.
- H2O + 3'-AMP => Phosphate + Adenosine in the cytosol. 3'-Adenosine monophosphate phosphohydrolase (EC 3.1.3.6), encoded by kin:AB182_22655.
- ATP + AMP + H+ <=> 2 ADP in the cytosol. Adenylokinase (EC 2.7.4.3), encoded by mety:MRY16398_43440.
- ATP + L-Aspartate + 5'-Phosphoribosyl-4-carboxy-5-aminoimidazole => ADP + Phosphate + 2 H+ + SAICAR in the cytosol. Phosphoribosylaminoimidazole-Succinocarboxamide Synthetase (EC 6.3.2.6), encoded by kin:AB182_06180.
- Allantoin <=> (R)-Allantoin in the cytosol. (S)(+)-Allantoin racemase (EC 5.1.99.3), encoded by kin:AB182_20550.

Genes: apv:Apar_0977, kin:AB182_21820, kin:AB182_20020, buq:AC233_20065, oxy:HCG48_15465, dat:HRM2_24460, rpon:G3256_12385, sok:D0B54_20820, bof:FQV39_14950, lch:Lcho_0045, kin:AB182_24155, fri:FraEuI1c_6737, len:LEP3755_10520, lpo:LPO_1490, oni:Osc7112_4342, niy:FQ775_12095, ter:Tery_3412, rhl:LPU83_pLPU83d0820, abac:LuPra_00042, dsf:UWK_00157, lcj:NCTC11976_00532, aba:Acid345_2395, bmv:BMASAVP1_A2689, rga:RGR602_PC00371, oac:Oscil6304_5106, oni:Osc7112_0678, dej:AWY79_16450, moc:BB934_03380, cyt:cce_4928, lpn:lpg1490, arp:NIES39_E02730, dwd:DSCW_13720, lfs:HFV01_24045, gms:SOIL9_02260, kin:AB182_19460, prf:PeribacterA2_0184, rmg:Rhom172_2467, emu:EMQU_1886, aaxa:NCTC10138_00241, kin:AB182_04515, rub:GBA63_18945, gps:C427_1952, chd:Calhy_0476, nre:BES08_30970, spyg:YGS_C2P0738, thep:DYI95_007855, kin:AB182_07120, kin:AB182_05070, mety:MRY16398_16520, kin:AB182_05075, apc:HIMB59_00005020, pzi:CWO85_01355, mesp:C1M53_16995, ppe:PEPE_0161, sno:Snov_3279, taz:TREAZ_1731, kin:AB182_04585, mtea:DK419_27425, actp:B6G06_02445, alus:STSP2_00020, kin:AB182_04590, maqu:Maq22A_c18930, rop:ROP_09870, rpe:RPE_1761, kin:AB182_04595, mety:MRY16398_02640, kin:AB182_06005, kin:AB182_14905, kin:AB182_26765, acin:CBP34_04590, kin:AB182_23705, kgy:EHF36_08190, kin:AB182_15585, kin:AB182_06060, bacw:QR42_04545, bsaf:BSL056_04610, kin:AB182_04625, kin:AB182_27410, bln:Blon_2163, bih:BIP78_1623, kin:AB182_19475, kin:AB182_21870, kin:AB182_06920, kin:AB182_06795, kin:AB182_21195, kin:AB182_03565, gct:GC56T3_0826, ape:APE_2080.1, mety:MRY16398_03980, kbs:EPA93_38825, rle:RL1593, kin:AB182_29205, opr:Ocepr_0685, kin:AB182_05745, hco:LOKO_01542, mhd:Marky_0630, kin:AB182_20510, kin:AB182_26545, carc:NY10_818, kin:AB182_29215, eio:H9L01_08020, syf:Synpcc7942_2454, paeu:BN889_05176, kin:AB182_21085, mety:MRY16398_43490, mety:MRY16398_45440, kin:AB182_10665, kin:AB182_19380, kin:AB182_10425, kin:AB182_15620, kin:AB182_04500, kin:AB182_25870, kin:AB182_24275, kin:AB182_06050, tid:Thein_0147, cthi:THC_1650, mets:DK389_12320, kin:AB182_19490, mety:MRY16398_13890, mol:YLM1_0624, kin:AB182_19375, kin:AB182_04440, kin:AB182_08405, kin:AB182_23710, clt:CM240_2724, kin:AB182_06065, kin:AB182_20535, psts:E05_36400, mety:MRY16398_21700, mety:MRY16398_01060, kin:AB182_20955, kin:AB182_21480, hag:BB497_16240, pshi:SAMEA2665130_2679, kin:AB182_20545, kin:AB182_05935, kin:AB182_22655, kin:AB182_22865, mety:MRY16398_43440, kin:AB182_06180, kin:AB182_20550